Aminobenzoate degradation in an organism or community that the file does not name
Subsystem of mbry_add_from_modelseed_4.xml_gapfill_model (xinlia/BuildGEM), a genome-scale metabolic model of an organism or community that the file does not name. It holds 4 reactions.
The model file names no subsystems; reactions are grouped by the subsystem or pathway that their identifiers have in BiGG, VMH, KEGG or MetaCyc, so a group may be only a fragment of its pathway.

1. Benzoyl phosphate phosphohydrolase (rxn01034_c0), EC 3.6.1.7
   Benzoyl phosphate + H2O -> Benzoate + Phosphate + H+  (cytosol)

2. Acylamide aminohydrolase (rxn03869_c0), EC 3.5.1.4
   Benzamide + H2O -> NH3 + Benzoate  (cytosol)

3. mandelate racemase (rxn02688_c0), EC 5.1.2.2
   (S)-Mandelate <-> (R)-Mandelate  (cytosol)

4. 3-hydroxy-5-oxohexanoyl-CoA:acetate CoA-transferase (rxn07623_c0), EC 2.8.3.8, 2.8.3.-
   3-Hydroxy-5-oxohexanoate + Acetyl-CoA -> 3-Hydroxy-5-oxohexanoyl-CoA + Acetate  (cytosol)